Pentose and glucuronate interconversions in Actinomyces naeslundii str. Howell 279
Subsystem of AGORA 1.03 Actinomyces naeslundii str. Howell 279, a genome-scale metabolic model of Actinomyces naeslundii str. Howell 279. It holds 8 reactions and 10 genes.

- L-arabinitol + NADP+ <=> L-arabinose + H+ + NADPH in the cytosol. L-arabinitol:NADP oxidoreductase, encoded by g.24325.CDS.1392.
- L-arabinose <=> L-Ribulose in the cytosol. L-arabinose isomerase (EC 5.3.1.4, 5.3.1.5), encoded by g.24325.CDS.170.
- H+ + (R)-lactaldehyde + NADH <=> (R)-propane-1,2-diol + NAD+ in the cytosol. lacaldehyde reductase (R-propane-1,2-diol forming) (EC 1.1.1.77), encoded by g.24325.CDS.2350.
- D-ribulose => D-Arabinose in the cytosol. Ribulose isomerase, irreversible, encoded by unknown gene.
- L-Ribulose 5-phosphate <=> D-xylulose 5-phosphate(2-) in the cytosol. L-ribulose-phosphate 4-epimerase (EC 5.1.3.4), encoded by g.24325.CDS.1463.
- ATP + L-xylulose <=> ADP + H+ + L-Xylulose 1-phosphate in the cytosol. Rhamnulokinase, encoded by g.24325.CDS.1937 or g.24325.CDS.441.
- H2O + 2 NAD+ + UDPglucose <=> 3 H+ + 2 NADH + UDP-D-glucuronate in the cytosol. UDPglucoseNAD+ oxidoreductase, encoded by g.24325.CDS.2284 or g.24325.CDS.2241 or g.24325.CDS.2323.
- aldehydo-D-xylose <=> D-xylulose in the cytosol. xylose isomerase (EC 5.3.1.5), encoded by g.24325.CDS.2048.

Genes: g.24325.CDS.1392, g.24325.CDS.170, g.24325.CDS.2350, g.24325.CDS.1463, g.24325.CDS.1937, g.24325.CDS.441, g.24325.CDS.2284, g.24325.CDS.2241, g.24325.CDS.2323, g.24325.CDS.2048